One subsystem of AGORA 1.03 Bifidobacterium stercoris DSM 24849, a genome-scale metabolic model of Bifidobacterium stercoris DSM 24849: 78 reactions and 5 genes.

1. 3-oxoacyl-[acyl-carrier-protein] reductase (n-C10:0), EC 1.1.1.100, 2.3.1.-, 2.3.1.85
   3-Oxodecanoyl-[acyl-carrier protein] + H+ + NADPH <=> (R)-3-Hydroxydecanoyl-[acyl-carrier protein] + NADP+  (cytosol)
   Genes: g.239977.CDS.766

2. 10-methyl-3-oxo-undecanoyl-ACPNADP+ oxidoreductase
   10-methyl-3-oxo-undecanoyl-ACP + H+ + NADPH <=> 10-methyl-3-hydroxy-undecanoyl-ACP + NADP+  (cytosol)
   Genes: g.239977.CDS.766

3. 3-oxoacyl-[acyl-carrier-protein] reductase (n-C12:0), EC 1.1.1.100, 2.3.1.-, 2.3.1.85
   3-Oxododecanoyl-[acyl-carrier protein] + H+ + NADPH <=> (R)-3-Hydroxydodecanoyl-[acyl-carrier protein] + NADP+  (cytosol)
   Genes: g.239977.CDS.766

4. 12-methyl-3-oxo-tridecanoyl-ACPNADP+ oxidoreductase
   12-methyl-3-oxo-tridecanoyl-ACP + H+ + NADPH <=> 12-methyl-3-hydroxy-tridecanoyl-ACP + NADP+  (cytosol)
   Genes: g.239977.CDS.766

5. 14-methyl-3-oxo-pentadecanoyl-ACPNADP+ oxidoreductase
   14-methyl-3-oxo-pentadecanoyl-ACP + H+ + NADPH <=> 14-methyl-3-hydroxy-pentadecanoyl-ACP + NADP+  (cytosol)
   Genes: g.239977.CDS.766

6. 3-oxoacyl-[acyl-carrier-protein] reductase (n-C16:0), EC 1.1.1.100, 2.3.1.-, 2.3.1.85
   3-Oxohexadecanoyl-[acyl-carrier protein] + H+ + NADPH <=> R-3-hydroxypalmitoyl-[acyl-carrier protein] + NADP+  (cytosol)
   Genes: g.239977.CDS.766

7. 3-oxoacyl-[acyl-carrier-protein] reductase (n-C18:0), EC 1.1.1.100
   3-Oxooctadecanoyl-[acyl-carrier protein] + H+ + NADPH <=> (R)-3-Hydroxyoctadecanoyl-[acyl-carrier protein] + NADP+  (cytosol)
   Genes: g.239977.CDS.766

8. 4-methyl-3-oxo-pentanoyl-ACPNADP+ oxidoreductase
   4-methyl-3-oxo-pentanoyl-ACP + H+ + NADPH <=> 4-methyl-3-hydroxy-pentanoyl-ACP + NADP+  (cytosol)
   Genes: g.239977.CDS.766

9. 3-oxoacyl-[acyl-carrier-protein] reductase (n-C6:0), EC 1.1.1.100, 2.3.1.-, 2.3.1.85
   3-Oxohexanoyl-[acyl-carrier protein] + H+ + NADPH <=> (R)-3-Hydroxyhexanoyl-[acyl-carrier protein] + NADP+  (cytosol)
   Genes: g.239977.CDS.766

10. 6-methyl-3-oxo-heptanoyl-ACPNADP+ oxidoreductase
   6-methyl-3-oxo-heptanoyl-ACP + H+ + NADPH <=> 6-methyl-3-hydroxy-heptanoyl-ACP + NADP+  (cytosol)
   Genes: g.239977.CDS.766

11. 3-oxoacyl-[acyl-carrier-protein] reductase (n-C8:0), EC 1.1.1.100, 2.3.1.-, 2.3.1.85
   3-Oxooctanoyl-[acyl-carrier protein] + H+ + NADPH <=> (R)-3-Hydroxyoctanoyl-[acyl-carrier protein] + NADP+  (cytosol)
   Genes: g.239977.CDS.766

12. 8-methyl-3-oxo-nonanoyl-ACPNADP+ oxidoreductase
   8-methyl-3-oxo-nonanoyl-ACP + H+ + NADPH <=> 8-methyl-3-hydroxy-nonanoyl-ACP + NADP+  (cytosol)
   Genes: g.239977.CDS.766

13. fatty-acid--CoA ligase (tetradecanoate)
   ATP + CoA + tetradecanoate (n-C14:0) <=> AMP + Diphosphate + Tetradecanoyl-CoA (n-C14:0CoA)  (cytosol)
   Genes: g.239977.CDS.1007 or g.239977.CDS.816 or g.239977.CDS.67 or g.239977.CDS.583

14. fatty-acid--CoA ligase (hexadecanoate), EC 6.2.1.3
   ATP + CoA + Hexadecanoate (n-C16:0) <=> AMP + Palmitoyl-CoA (n-C16:0CoA) + Diphosphate  (cytosol)
   Genes: g.239977.CDS.583 or g.239977.CDS.67 or g.239977.CDS.816 or g.239977.CDS.1007

15. Fatty-Acid- Coenzyme A Ligase (Hexadecenoate)
   ATP + CoA + Hexadecenoate (n-C16:1) <=> AMP + Hexadecenoyl-CoA (n-C16:1CoA) + Diphosphate  (cytosol)
   Genes: g.239977.CDS.816 or g.239977.CDS.1007 or g.239977.CDS.67 or g.239977.CDS.583

16. fatty-acid--CoA ligase (octadecanoate), EC 6.2.1.3
   ATP + CoA + octadecanoate (n-C18:0) <=> AMP + Diphosphate + Stearoyl-CoA (n-C18:0CoA)  (cytosol)
   Genes: g.239977.CDS.816 or g.239977.CDS.1007 or g.239977.CDS.67 or g.239977.CDS.583

17. fatty-acid--CoA ligase (octadecenoate)
   ATP + CoA + octadecenoate (n-C18:1) <=> AMP + Octadecenoyl-CoA (n-C18:1CoA) + Diphosphate  (cytosol)
   Genes: g.239977.CDS.583 or g.239977.CDS.67 or g.239977.CDS.1007 or g.239977.CDS.816

18. fatty-acid--CoA ligase (ANTEISO15)
   ATP + CoA + Fatty acid (Anteiso-C15:0) <=> fa4coa,Anteiso-C15:0 CoA Anteisopentadecanoyl-CoA + AMP + Diphosphate  (cytosol)
   Genes: g.239977.CDS.816 or g.239977.CDS.1007 or g.239977.CDS.583 or g.239977.CDS.67

19. fatty-acid--CoA ligase (ANTEISO17)
   ATP + CoA + Fatty acid (Anteiso-C17:0) <=> fa12coa,Anteiso-C17:0 CoA Anteisoheptadecanoyl-CoA + AMP + Diphosphate  (cytosol)
   Genes: g.239977.CDS.816 or g.239977.CDS.1007 or g.239977.CDS.583 or g.239977.CDS.67

20. fatty-acid--CoA ligase (ISO14)
   ATP + CoA + Fatty acid (Iso-C14:0) <=> AMP + fa1coa,Iso-C14:0 CoA Isotetradecanoyl-CoA + Diphosphate  (cytosol)
   Genes: g.239977.CDS.583 or g.239977.CDS.67 or g.239977.CDS.816 or g.239977.CDS.1007

21. fatty-acid--CoA ligase (ISO15)
   ATP + CoA + Fatty acid (Iso-C15:0) <=> AMP + fa3coa,Iso-C15:0 CoA Isopentadecanoyl-CoA + Diphosphate  (cytosol)
   Genes: g.239977.CDS.1007 or g.239977.CDS.816 or g.239977.CDS.583 or g.239977.CDS.67

22. fatty-acid--CoA ligase (ISO16)
   ATP + CoA + Fatty acid (iso-C16:0) <=> AMP + fa6coa,Iso-C16:0 CoA Isohexadecanoyl-CoA + Diphosphate  (cytosol)
   Genes: g.239977.CDS.816 or g.239977.CDS.1007 or g.239977.CDS.67 or g.239977.CDS.583

23. fatty-acid--CoA ligase (ISO17)
   ATP + CoA + Fatty acid (Iso-C17:0) <=> AMP + fa11coa, Iso-C17:0 CoA Isoheptadecanoyl-CoA + Diphosphate  (cytosol)
   Genes: g.239977.CDS.583 or g.239977.CDS.67 or g.239977.CDS.816 or g.239977.CDS.1007

24. 10-methyl-3-hydroxy-dodecanoyl-ACP hydro-lyase
   10-methyl-3-hydroxy-dodecanoyl-ACP => 10-methyl-trans-dodec-2-enoyl-ACP + H2O  (cytosol)
   Genes: unknown gene

25. 10mtddec2eACP[c][e]:nad[c]P+ oxidoreductase (A-specific)
   10-methyl-trans-dodec-2-enoyl-ACP + H+ + NADPH => 10-methyl-dodecanoyl-ACP + NADP+  (cytosol)
   Genes: unknown gene

26. 10-methyl-dodecanoyl-ACPmalonyl-[acyl-carrier-protein] C-acyltransferase (decarboxylating)
   10-methyl-dodecanoyl-ACP + H+ + Malonyl-[acyl-carrier protein] => 12-methyl-3-oxo-tetra-decanoyl-ACP + acyl carrier protein + CO2  (cytosol)
   Genes: unknown gene

27. 12-methyl-3-oxo-tetra-decanoyl-ACPNADP+ oxidoreductase
   12-methyl-3-oxo-tetra-decanoyl-ACP + H+ + NADPH <=> 12-methyl-3-hydroxy-tetra-decanoyl-ACP + NADP+  (cytosol)
   Genes: g.239977.CDS.766

28. 12-methyl-3-hydroxy-tetra-decanoyl-ACP hydro-lyase
   12-methyl-3-hydroxy-tetra-decanoyl-ACP => 12-methyl-trans-tetra-dec-2-enoyl-ACP + H2O  (cytosol)
   Genes: unknown gene

29. 12-methyl-trans-tetra-dec-2-enoyl-ACPNAD+ oxidoreductase (A-specific)
   12-methyl-trans-tetra-dec-2-enoyl-ACP + H+ + NADH => 12-methyl-tetra-decanoyl-ACP + NAD+  (cytosol)
   Genes: unknown gene

30. 12-methyl-tetra-decanoyl-ACPmalonyl-[acyl-carrier-protein] C-acyltransferase (decarboxylating)
   12-methyl-tetra-decanoyl-ACP + H+ + Malonyl-[acyl-carrier protein] => 14-methyl-3-oxo-hexa-decanoyl-ACP + acyl carrier protein + CO2  (cytosol)
   Genes: unknown gene

31. 14-methyl-3-oxo-hexa-decanoyl-ACPNADP+ oxidoreductase
   14-methyl-3-oxo-hexa-decanoyl-ACP + H+ + NADPH <=> 14-methyl-3-hydroxy-hexa-decanoyl-ACP + NADP+  (cytosol)
   Genes: g.239977.CDS.766

32. 14-methyl-3-hydroxy-hexa-decanoyl-ACP hydro-lyase
   14-methyl-3-hydroxy-hexa-decanoyl-ACP => 14-methyl-trans-hexa-dec-2-enoyl-ACP + H2O  (cytosol)
   Genes: unknown gene

33. 14-methyl-trans-hexa-dec-2-enoyl-ACPNAD+ oxidoreductase (A-specific)
   14-methyl-trans-hexa-dec-2-enoyl-ACP + H+ + NADH => 14-methyl-hexa-decanoyl-ACP + NAD+  (cytosol)
   Genes: unknown gene

34. acyl-[acyl-carrier-protein] synthetase  (n-C18:0), EC 6.2.1.20
   acyl carrier protein + ATP + octadecanoate (n-C18:0) => AMP + Octadecanoyl-ACP (n-C18:0ACP) + Diphosphate  (cytosol)

35. Fatty acid biosynthesis (n-C18:0), reversed
   7 acyl carrier protein + 7 CO2 + 8 H2O + 16 NADP+ + Octadecanoyl-ACP (n-C18:0ACP) => Acetoacetyl-ACP + 23 H+ + 7 Malonyl-[acyl-carrier protein] + 16 NADPH  (cytosol)
   Genes: unknown gene

36. 3-oxoacyl-[acyl-carrier-protein] reductase (n-C4:0), EC 1.1.1.100
   Acetoacetyl-ACP + H+ + NADPH <=> (3R)-3-Hydroxyacyl-[acyl-carrier protein] + NADP+  (cytosol)
   Genes: g.239977.CDS.766

37. 11-methyl-dodecanoyl-ACPmalonyl-[acyl-carrier-protein] C-acyltransferase (decarboxylating)
   11-methyl-dodecanoyl-ACP + H+ + Malonyl-[acyl-carrier protein] => 13-methyl-3-oxo-tetra-decanoyl-ACP + acyl carrier protein + CO2  (cytosol)
   Genes: unknown gene

38. 13-methyl-3-oxo-tetra-decanoyl-ACPNADP+ oxidoreductase
   13-methyl-3-oxo-tetra-decanoyl-ACP + H+ + NADPH <=> 13-methyl-3-hydroxy-tetra-decanoyl-ACP + NADP+  (cytosol)
   Genes: g.239977.CDS.766

39. 13-methyl-3-hydroxy-tetra-decanoyl-ACP hydro-lyase
   13-methyl-3-hydroxy-tetra-decanoyl-ACP => 13-methyl-trans-tetra-dec-2-enoyl-ACP + H2O  (cytosol)
   Genes: unknown gene

40. 13-methyl-trans-tetra-dec-2-enoyl-ACPNAD+ oxidoreductase (A-specific)
   13-methyl-trans-tetra-dec-2-enoyl-ACP + H+ + NADH => 13-methyl-tetra-decanoyl-ACP + NAD+  (cytosol)
   Genes: unknown gene

41. 13-methyl-tetra-decanoyl-ACPmalonyl-[acyl-carrier-protein] C-acyltransferase (decarboxylating)
   13-methyl-tetra-decanoyl-ACP + H+ + Malonyl-[acyl-carrier protein] => 15-methyl-3-oxo-hexa-decanoyl-ACP + acyl carrier protein + CO2  (cytosol)
   Genes: unknown gene

42. 15-methyl-3-oxo-hexa-decanoyl-ACPNADP+ oxidoreductase
   15-methyl-3-oxo-hexa-decanoyl-ACP + H+ + NADPH <=> 15-methyl-3-hydroxy-hexa-decanoyl-ACP + NADP+  (cytosol)
   Genes: g.239977.CDS.766

43. 15-methyl-3-hydroxy-hexa-decanoyl-ACP hydro-lyase
   15-methyl-3-hydroxy-hexa-decanoyl-ACP => 15-methyl-trans-hexa-dec-2-enoyl-ACP + H2O  (cytosol)
   Genes: unknown gene

44. 15mtpalm2eACP[c][e]:nad[c]P+ oxidoreductase (A-specific)
   15-methyl-trans-hexa-dec-2-enoyl-ACP + H+ + NADPH => 15-methyl-hexa-decanoyl-ACP + NADP+  (cytosol)
   Genes: unknown gene

45. acyl-[acyl-carrier-protein] synthetase  (n-C12:0), EC 6.2.1.
   acyl carrier protein + ATP + laurate => AMP + Dodecanoyl-ACP (n-C12:0ACP) + Diphosphate  (cytosol)

46. 3-oxoacyl-[acyl-carrier-protein] synthase (n-C14:0), EC 2.3.1.86
   Dodecanoyl-ACP (n-C12:0ACP) + H+ + Malonyl-[acyl-carrier protein] => 3-Oxotetradecanoyl-[acyl-carrier protein] + acyl carrier protein + CO2  (cytosol)
   Genes: unknown gene

47. 3-oxoacyl-[acyl-carrier-protein] reductase (n-C14:0), EC 1.1.1.100, 2.3.1.-, 2.3.1.85
   3-Oxotetradecanoyl-[acyl-carrier protein] + H+ + NADPH <=> (R)-3-Hydroxytetradecanoyl-[acyl-carrier protein] + NADP+  (cytosol)
   Genes: g.239977.CDS.766

48. Fatty-acyl-ACP synthase (n-C14:0ACP), reversed
   acyl carrier protein + CO2 + H2O + Myristoyl-ACP (n-C14:0ACP) + 2 NADP+ => Dodecanoyl-ACP (n-C12:0ACP) + 3 H+ + Malonyl-[acyl-carrier protein] + 2 NADPH  (cytosol)
   Genes: unknown gene

49. 3-methylbutanoyl-ACPmalonyl-[acyl-carrier-protein] C-acyltransferase (decarboxylating)
   3-methylbutanoyl-ACP,isovaleryl-ACP + H+ + Malonyl-[acyl-carrier protein] => 5-methyl-3-oxo-hexanoyl-ACP + acyl carrier protein + CO2  (cytosol)
   Genes: unknown gene

50. 5-methyl-3-oxo-hexanoyl-ACPNADP+ oxidoreductase
   5-methyl-3-oxo-hexanoyl-ACP + H+ + NADPH <=> 5-methyl-3-hydroxy-hexanoyl-ACP + NADP+  (cytosol)
   Genes: g.239977.CDS.766

51. 5-methyl-3-hydroxy-hexanoyl-ACP hydro-lyase
   5-methyl-3-hydroxy-hexanoyl-ACP => 5-methyl-trans-hex-2-enoyl-ACP + H2O  (cytosol)
   Genes: unknown gene

52. 5mthex2eACP[c][e]:nad[c]P+ oxidoreductase (A-specific)
   5-methyl-trans-hex-2-enoyl-ACP + H+ + NADPH => 5-methyl-hexanoyl-ACP + NADP+  (cytosol)
   Genes: unknown gene

53. 5-methyl-hexanoyl-ACPmalonyl-[acyl-carrier-protein] C-acyltransferase (decarboxylating)
   5-methyl-hexanoyl-ACP + H+ + Malonyl-[acyl-carrier protein] => 7-methyl-3-oxo-octanoyl-ACP + acyl carrier protein + CO2  (cytosol)
   Genes: unknown gene

54. 7-methyl-3-oxo-octanoyl-ACPNADP+ oxidoreductase
   7-methyl-3-oxo-octanoyl-ACP + H+ + NADPH <=> 7-methyl-3-hydroxy-octanoyl-ACP + NADP+  (cytosol)
   Genes: g.239977.CDS.766

55. 7-methyl-3-hydroxy-octanoyl-ACP hydro-lyase
   7-methyl-3-hydroxy-octanoyl-ACP => 7-methyl-trans-oct-2-enoyl-ACP + H2O  (cytosol)
   Genes: unknown gene

56. 7mtoct2eACP[c][e]:nad[c]P+ oxidoreductase (A-specific)
   7-methyl-trans-oct-2-enoyl-ACP + H+ + NADPH => 7-methyl-octanoyl-ACP + NADP+  (cytosol)
   Genes: unknown gene

57. 7-methyl-octanoyl-ACPmalonyl-[acyl-carrier-protein] C-acyltransferase (decarboxylating)
   7-methyl-octanoyl-ACP + H+ + Malonyl-[acyl-carrier protein] => 9-methyl-3-oxo-decanoyl-ACP + acyl carrier protein + CO2  (cytosol)
   Genes: unknown gene

58. 9-methyl-3-oxo-decanoyl-ACPNADP+ oxidoreductase
   9-methyl-3-oxo-decanoyl-ACP + H+ + NADPH <=> 9-methyl-3-hydroxy-decanoyl-ACP + NADP+  (cytosol)
   Genes: g.239977.CDS.766

59. 9-methyl-3-hydroxy-decanoyl-ACP hydro-lyase
   9-methyl-3-hydroxy-decanoyl-ACP => 9-methyl-trans-dec-2-enoyl-ACP + H2O  (cytosol)
   Genes: unknown gene

60. 9-methyl-trans-dec-2-enoyl-ACPNAD+ oxidoreductase (A-specific)
   9-methyl-trans-dec-2-enoyl-ACP + H+ + NADH => 9-methyl-decanoyl-ACP + NAD+  (cytosol)
   Genes: unknown gene

61. 9-methyl-decanoyl-ACPmalonyl-[acyl-carrier-protein] C-acyltransferase (decarboxylating)
   9-methyl-decanoyl-ACP + H+ + Malonyl-[acyl-carrier protein] => 11-methyl-3-oxo-dodecanoyl-ACP + acyl carrier protein + CO2  (cytosol)
   Genes: unknown gene

62. 11-methyl-3-oxo-dodecanoyl-ACPNADP+ oxidoreductase
   11-methyl-3-oxo-dodecanoyl-ACP + H+ + NADPH <=> 11-methyl-3-hydroxy-dodecanoyl-ACP + NADP+  (cytosol)
   Genes: g.239977.CDS.766

63. 11-methyl-3-hydroxy-dodecanoyl-ACP hydro-lyase
   11-methyl-3-hydroxy-dodecanoyl-ACP => 11-methyl-trans-dodec-2-enoyl-ACP + H2O  (cytosol)
   Genes: unknown gene

64. 11-methyl-trans-dodec-2-enoyl-ACPNAD+ oxidoreductase (A-specific)
   11-methyl-trans-dodec-2-enoyl-ACP + H+ + NADH => 11-methyl-dodecanoyl-ACP + NAD+  (cytosol)
   Genes: unknown gene

65. 4-methyl-3-oxo-hexanoyl-ACPmalonyl-[acyl-carrier-protein] C-acyltransferase (decarboxylating)
   2-methylbutanoyl-ACP,2-methylbutyryl-ACP + H+ + Malonyl-[acyl-carrier protein] => 4-methyl-3-oxo-hexanoyl-ACP + acyl carrier protein + CO2  (cytosol)
   Genes: unknown gene

66. 4-methyl-3-oxo-hexanoyl-ACPNADP+ oxidoreductase
   4-methyl-3-oxo-hexanoyl-ACP + H+ + NADPH <=> 4-methyl-3-hydroxy-hexanoyl-ACP + NADP+  (cytosol)
   Genes: g.239977.CDS.766

67. 4-methyl-3-hydroxy-hexanoyl-ACP hydro-lyase
   4-methyl-3-hydroxy-hexanoyl-ACP => 4-methyl-trans-hex-2-enoyl-ACP + H2O  (cytosol)
   Genes: unknown gene

68. 4-methyl-trans-hex-2-enoyl-ACPNAD+ oxidoreductase (A-specific)
   4-methyl-trans-hex-2-enoyl-ACP + H+ + NADH => 4-methyl-hexanoyl-ACP + NAD+  (cytosol)
   Genes: unknown gene

69. 4-methyl-hexanoyl-ACPmalonyl-[acyl-carrier-protein] C-acyltransferase (decarboxylating)
   4-methyl-hexanoyl-ACP + H+ + Malonyl-[acyl-carrier protein] => 6-methyl-3-oxo-octanoyl-ACP + acyl carrier protein + CO2  (cytosol)
   Genes: unknown gene

70. 6-methyl-3-oxo-octanoyl-ACPNADP+ oxidoreductase
   6-methyl-3-oxo-octanoyl-ACP + H+ + NADPH <=> 6-methyl-3-hydroxy-octanoyl-ACP + NADP+  (cytosol)
   Genes: g.239977.CDS.766

71. 6-methyl-3-hydroxy-octanoyl-ACP hydro-lyase
   6-methyl-3-hydroxy-octanoyl-ACP => 6-methyl-trans-oct-2-enoyl-ACP + H2O  (cytosol)
   Genes: unknown gene

72. 6-methyl-trans-oct-2-enoyl-ACPNAD+ oxidoreductase (A-specific)
   6-methyl-trans-oct-2-enoyl-ACP + H+ + NADH => 6-methyl-octanoyl-ACP + NAD+  (cytosol)
   Genes: unknown gene

73. 6-methyl-octanoyl-ACPmalonyl-[acyl-carrier-protein] C-acyltransferase (decarboxylating)
   6-methyl-octanoyl-ACP + H+ + Malonyl-[acyl-carrier protein] => 8-methyl-3-oxo-decanoyl-ACP + acyl carrier protein + CO2  (cytosol)
   Genes: unknown gene

74. 8-methyl-3-oxo-decanoyl-ACPNADP+ oxidoreductase
   8-methyl-3-oxo-decanoyl-ACP + H+ + NADPH <=> 8-methyl-3-hydroxy-decanoyl-ACP + NADP+  (cytosol)
   Genes: g.239977.CDS.766

75. 8-methyl-3-hydroxy-decanoyl-ACP hydro-lyase
   8-methyl-3-hydroxy-decanoyl-ACP => 8-methyl-trans-dec-2-enoyl-ACP + H2O  (cytosol)
   Genes: unknown gene

76. 8-methyl-trans-dec-2-enoyl-ACPNAD+ oxidoreductase (A-specific)
   8-methyl-trans-dec-2-enoyl-ACP + H+ + NADH => 8-methyl-decanoyl-ACP + NAD+  (cytosol)
   Genes: unknown gene

77. 8-methyl-decanoyl-ACPmalonyl-[acyl-carrier-protein] C-acyltransferase (decarboxylating)
   8-methyl-decanoyl-ACP + H+ + Malonyl-[acyl-carrier protein] => 10-methyl-3-oxo-dodecanoyl-ACP + acyl carrier protein + CO2  (cytosol)
   Genes: unknown gene

78. 10-methyl-3-oxo-dodecanoyl-ACPNADP+ oxidoreductase
   10-methyl-3-oxo-dodecanoyl-ACP + H+ + NADPH <=> 10-methyl-3-hydroxy-dodecanoyl-ACP + NADP+  (cytosol)
   Genes: g.239977.CDS.766

Subsystem: Fatty acid synthesis